# Biosynthesis of amino acids - Escherichia coli O157:H7 EC4115 (EHEC)
KEGG pathway ecf01230
Organism: Escherichia coli O157:H7 EC4115 (EHEC) (Prokaryotes > Bacteria > Enterobacteria > Escherichia)
Derived from the reference map by orthology, which does not show that the pathway is active here.
Class: Pathway map

Valine/isoleucine biosynthesis, pyruvate => valine / 2-oxobutanoate => isoleucine (module M00019, complete in this genome)
Step 1: Pyruvate => (S)-2-Acetolactate. (S)-2-Acetolactate + CO2 <=> 2 Pyruvate (R00226, EC 2.2.1.6). Catalysed by acetolactate synthase I/II/III large subunit: ilvI (ECH74115_0086), ilvB (ECH74115_5104), ilvG (ECH74115_5202); acetolactate synthase I/III small subunit: ilvH (ECH74115_0087), ilvN (ECH74115_5103); acetolactate synthase II small subunit: ilvM (ECH74115_5203).
Step 2: (S)-2-Acetolactate <=> 3-Hydroxy-3-methyl-2-oxobutanoic acid (R05071, EC 1.1.1.86). Catalysed by ketol-acid reductoisomerase: ilvC (ECH74115_5208).
Step 3: 3-Hydroxy-3-methyl-2-oxobutanoic acid => (R)-2,3-Dihydroxy-3-methylbutanoate. (R)-2,3-Dihydroxy-3-methylbutanoate + NADP+ <=> 3-Hydroxy-3-methyl-2-oxobutanoic acid + NADPH + H+ (R04440, EC 1.1.1.86). Catalysed by ketol-acid reductoisomerase: ilvC.
Alternative to steps 2-3: (S)-2-Acetolactate => (R)-2,3-Dihydroxy-3-methylbutanoate. (R)-2,3-Dihydroxy-3-methylbutanoate + NADP+ <=> (S)-2-Acetolactate + NADPH + H+ (R04439, EC 1.1.1.86). Catalysed by ketol-acid reductoisomerase: ilvC.
Step 4: (R)-2,3-Dihydroxy-3-methylbutanoate => 3-Methyl-2-oxobutanoic acid. (R)-2,3-Dihydroxy-3-methylbutanoate <=> 3-Methyl-2-oxobutanoic acid + H2O (R04441, EC 4.2.1.9). Catalysed by dihydroxy-acid dehydratase: ilvD (ECH74115_5205).
Step 5: 3-Methyl-2-oxobutanoic acid <=> L-Valine. L-Valine + 2-Oxoglutarate <=> 3-Methyl-2-oxobutanoic acid + L-Glutamate (R01214, EC 2.6.1.42). Catalysed by branched-chain amino acid aminotransferase: ilvE (ECH74115_5204).
Step 6: New starting compound: 2-Oxobutanoate => (S)-2-Aceto-2-hydroxybutanoate. Pyruvate + 2-Oxobutanoate <=> (S)-2-Aceto-2-hydroxybutanoate + CO2 (R08648, EC 2.2.1.6). Catalysed by acetolactate synthase I/II/III large subunit: ilvI, ilvB, ilvG; acetolactate synthase I/III small subunit: ilvH, ilvN; acetolactate synthase II small subunit: ilvM.
Step 7: (S)-2-Aceto-2-hydroxybutanoate <=> (R)-3-Hydroxy-3-methyl-2-oxopentanoate (R05069, EC 1.1.1.86). Catalysed by ketol-acid reductoisomerase: ilvC.
Step 8: (R)-3-Hydroxy-3-methyl-2-oxopentanoate => (R)-2,3-Dihydroxy-3-methylpentanoate. (R)-2,3-Dihydroxy-3-methylpentanoate + NADP+ <=> (R)-3-Hydroxy-3-methyl-2-oxopentanoate + NADPH + H+ (R05068, EC 1.1.1.86). Catalysed by ketol-acid reductoisomerase: ilvC.
Step 9: (R)-2,3-Dihydroxy-3-methylpentanoate => (S)-3-Methyl-2-oxopentanoic acid. (R)-2,3-Dihydroxy-3-methylpentanoate <=> (S)-3-Methyl-2-oxopentanoic acid + H2O (R05070, EC 4.2.1.9). Catalysed by dihydroxy-acid dehydratase: ilvD.
Step 10: (S)-3-Methyl-2-oxopentanoic acid <=> L-Isoleucine. L-Isoleucine + 2-Oxoglutarate <=> (S)-3-Methyl-2-oxopentanoic acid + L-Glutamate (R02199, EC 2.6.1.42). Catalysed by branched-chain amino acid aminotransferase: ilvE.

Lysine biosynthesis, succinyl-DAP pathway, aspartate => lysine (module M00016, complete in this genome)
Step 1: L-Aspartate => 4-Phospho-L-aspartate. ATP + L-Aspartate <=> ADP + 4-Phospho-L-aspartate (R00480, EC 2.7.2.4). Catalysed by aspartate kinase: lysC (ECH74115_5502); bifunctional aspartokinase / homoserine dehydrogenase 1: thrA (ECH74115_0003); bifunctional aspartokinase / homoserine dehydrogenase 2: metL (ECH74115_5400).
Step 2: 4-Phospho-L-aspartate => L-Aspartate 4-semialdehyde. L-Aspartate 4-semialdehyde + Orthophosphate + NADP+ <=> 4-Phospho-L-aspartate + NADPH + H+ (R02291, EC 1.2.1.11). Catalysed by aspartate-semialdehyde dehydrogenase: asd (ECH74115_4745).
Step 3: L-Aspartate 4-semialdehyde => (2S,4S)-4-Hydroxy-2,3,4,5-tetrahydrodipicolinate. L-Aspartate 4-semialdehyde + Pyruvate <=> (2S,4S)-4-Hydroxy-2,3,4,5-tetrahydrodipicolinate + H2O (R10147, EC 4.3.3.7). Catalysed by 4-hydroxy-tetrahydrodipicolinate synthase: dapA (ECH74115_3700).
Step 4: (2S,4S)-4-Hydroxy-2,3,4,5-tetrahydrodipicolinate => 2,3,4,5-Tetrahydrodipicolinate. 2,3,4,5-Tetrahydrodipicolinate + NAD+ + H2O <=> (2S,4S)-4-Hydroxy-2,3,4,5-tetrahydrodipicolinate + NADH + H+ (R04198, EC 1.17.1.8). Catalysed by 4-hydroxy-tetrahydrodipicolinate reductase: dapB (ECH74115_0033). Alternatively: 2,3,4,5-Tetrahydrodipicolinate + NADP+ + H2O <=> (2S,4S)-4-Hydroxy-2,3,4,5-tetrahydrodipicolinate + NADPH + H+ (R04199, EC 1.17.1.8). Catalysed by 4-hydroxy-tetrahydrodipicolinate reductase: dapB.
Step 5: 2,3,4,5-Tetrahydrodipicolinate => N-Succinyl-2-L-amino-6-oxoheptanedioate. Succinyl-CoA + 2,3,4,5-Tetrahydrodipicolinate + H2O <=> CoA + N-Succinyl-2-L-amino-6-oxoheptanedioate (R04365, EC 2.3.1.117). Catalysed by 2,3,4,5-tetrahydropyridine-2,6-dicarboxylate N-succinyltransferase: dapD (ECH74115_0174).
Step 6: N-Succinyl-2-L-amino-6-oxoheptanedioate => N-Succinyl-LL-2,6-diaminoheptanedioate. N-Succinyl-LL-2,6-diaminoheptanedioate + 2-Oxoglutarate <=> N-Succinyl-2-L-amino-6-oxoheptanedioate + L-Glutamate (R04475, EC 2.6.1.17). Catalysed by acetylornithine/N-succinyldiaminopimelate aminotransferase: argD (ECH74115_4669).
Step 7: N-Succinyl-LL-2,6-diaminoheptanedioate => LL-2,6-Diaminoheptanedioate. N-Succinyl-LL-2,6-diaminoheptanedioate + H2O <=> Succinate + LL-2,6-Diaminoheptanedioate (R02734, EC 3.5.1.18). Catalysed by succinyl-diaminopimelate desuccinylase: dapE (ECH74115_3693).
Step 8: LL-2,6-Diaminoheptanedioate <=> meso-2,6-Diaminoheptanedioate (R02735, EC 5.1.1.7). Catalysed by diaminopimelate epimerase: dapF (ECH74115_5248).
Step 9: meso-2,6-Diaminoheptanedioate => L-Lysine. meso-2,6-Diaminoheptanedioate <=> L-Lysine + CO2 (R00451, EC 4.1.1.20). Catalysed by diaminopimelate decarboxylase: lysA (ECH74115_4107).

Methionine biosynthesis, aspartate => homoserine => methionine (module M00017, complete in this genome)
Step 1: L-Aspartate => 4-Phospho-L-aspartate. Reaction R00480 (lysC, thrA, metL), as in step 1 of module M00016.
Step 2: 4-Phospho-L-aspartate => L-Aspartate 4-semialdehyde. Reaction R02291 (asd), as in step 2 of module M00016.
Step 3: L-Aspartate 4-semialdehyde => L-Homoserine. L-Homoserine + NAD+ <=> L-Aspartate 4-semialdehyde + NADH + H+ (R01773, EC 1.1.1.3). Catalysed by bifunctional aspartokinase / homoserine dehydrogenase 1: thrA; bifunctional aspartokinase / homoserine dehydrogenase 2: metL. Alternatively: L-Homoserine + NADP+ <=> L-Aspartate 4-semialdehyde + NADPH + H+ (R01775, EC 1.1.1.3). Catalysed by bifunctional aspartokinase / homoserine dehydrogenase 1: thrA; bifunctional aspartokinase / homoserine dehydrogenase 2: metL.
Step 4: L-Homoserine => O-Succinyl-L-homoserine. Succinyl-CoA + L-Homoserine <=> CoA + O-Succinyl-L-homoserine (R01777, EC 2.3.1.46). Catalysed by homoserine O-succinyltransferase/O-acetyltransferase: metA (ECH74115_5483).
Step 5: O-Succinyl-L-homoserine => L-Cystathionine. O-Succinyl-L-homoserine + L-Cysteine <=> L-Cystathionine + Succinate (R03260, EC 2.5.1.48). Catalysed by cystathionine gamma-synthase: metB (ECH74115_5399).
Step 6: From the product of step 3: L-Homoserine => O-Phospho-L-homoserine. ATP + L-Homoserine <=> ADP + O-Phospho-L-homoserine (R01771, EC 2.7.1.39). Catalysed by homoserine kinase: thrB (ECH74115_0004).
Step 7: O-Phospho-L-homoserine => L-Cystathionine. Reaction R13363. No gene is listed for this step.
Step 8: L-Cystathionine => L-Homocysteine. L-Cystathionine + H2O <=> L-Homocysteine + Ammonia + Pyruvate (R01286, EC 4.4.1.13). Catalysed by cysteine-S-conjugate beta-lyase: metC (ECH74115_4318); cysteine-S-conjugate beta-lyase: malY (ECH74115_2334).
Step 9: L-Homocysteine => L-Methionine. 5-Methyltetrahydrofolate + L-Homocysteine <=> Tetrahydrofolate + L-Methionine (R00946, EC 2.1.1.13). Catalysed by 5-methyltetrahydrofolate--homocysteine methyltransferase: metH (ECH74115_5489). Alternatively: 5-Methyltetrahydropteroyltri-L-glutamate + L-Homocysteine <=> Tetrahydropteroyltri-L-glutamate + L-Methionine (R04405, EC 2.1.1.14). Catalysed by 5-methyltetrahydropteroyltriglutamate--homocysteine methyltransferase: metE (ECH74115_5270).

Histidine biosynthesis, PRPP => histidine (module M00026, complete in this genome)
Step 1: 5-Phospho-alpha-D-ribose 1-diphosphate => 1-(5-Phospho-D-ribosyl)-ATP. 1-(5-Phospho-D-ribosyl)-ATP + Diphosphate <=> ATP + 5-Phospho-alpha-D-ribose 1-diphosphate (R01071, EC 2.4.2.17). Catalysed by ATP phosphoribosyltransferase: hisG (ECH74115_2952).
Step 2: 1-(5-Phospho-D-ribosyl)-ATP => Phosphoribosyl-AMP. 1-(5-Phospho-D-ribosyl)-ATP + H2O <=> Phosphoribosyl-AMP + Diphosphate (R04035, EC 3.6.1.31). Catalysed by phosphoribosyl-AMP cyclohydrolase / phosphoribosyl-ATP pyrophosphohydrolase: hisIE (ECH74115_2959).
Step 3: Phosphoribosyl-AMP => 5-(5-Phospho-D-ribosylaminoformimino)-1-(5-phosphoribosyl)-imidazole-4-carboxamide. Phosphoribosyl-AMP + H2O <=> 5-(5-Phospho-D-ribosylaminoformimino)-1-(5-phosphoribosyl)-imidazole-4-carboxamide (R04037, EC 3.5.4.19). Catalysed by phosphoribosyl-AMP cyclohydrolase / phosphoribosyl-ATP pyrophosphohydrolase: hisIE.
Step 4: 5-(5-Phospho-D-ribosylaminoformimino)-1-(5-phosphoribosyl)-imidazole-4-carboxamide <=> N-(5'-Phospho-D-1'-ribulosylformimino)-5-amino-1-(5''-phospho-D-ribosyl)-4-imidazolecarboxamide (R04640, EC 5.3.1.16). Catalysed by phosphoribosylformimino-5-aminoimidazole carboxamide ribotide isomerase: hisA (ECH74115_2957).
Step 5: N-(5'-Phospho-D-1'-ribulosylformimino)-5-amino-1-(5''-phospho-D-ribosyl)-4-imidazolecarboxamide => D-erythro-1-(Imidazol-4-yl)glycerol 3-phosphate. N-(5'-Phospho-D-1'-ribulosylformimino)-5-amino-1-(5''-phospho-D-ribosyl)-4-imidazolecarboxamide + L-Glutamine <=> D-erythro-1-(Imidazol-4-yl)glycerol 3-phosphate + 1-(5'-Phosphoribosyl)-5-amino-4-imidazolecarboxamide + L-Glutamate (R04558, EC 4.3.2.10). Catalysed by imidazole glycerol-phosphate synthase subunit HisF: hisF (ECH74115_2958); imidazole glycerol-phosphate synthase subunit HisH: hisH (ECH74115_2956).
Step 6: D-erythro-1-(Imidazol-4-yl)glycerol 3-phosphate => 3-(Imidazol-4-yl)-2-oxopropyl phosphate. D-erythro-1-(Imidazol-4-yl)glycerol 3-phosphate <=> 3-(Imidazol-4-yl)-2-oxopropyl phosphate + H2O (R03457, EC 4.2.1.19). Catalysed by imidazoleglycerol-phosphate dehydratase / histidinol-phosphatase: hisB (ECH74115_2955).
Step 7: 3-(Imidazol-4-yl)-2-oxopropyl phosphate => L-Histidinol phosphate. L-Histidinol phosphate + 2-Oxoglutarate <=> 3-(Imidazol-4-yl)-2-oxopropyl phosphate + L-Glutamate (R03243, EC 2.6.1.9). Catalysed by histidinol-phosphate aminotransferase: hisC (ECH74115_2954).
Step 8: L-Histidinol phosphate => L-Histidinol. L-Histidinol phosphate + H2O <=> L-Histidinol + Orthophosphate (R03013, EC 3.1.3.15). Catalysed by imidazoleglycerol-phosphate dehydratase / histidinol-phosphatase: hisB.
Step 9: L-Histidinol => L-Histidinal. L-Histidinol + NAD+ <=> L-Histidinal + NADH + H+ (R03012, EC 1.1.1.23). Catalysed by histidinol dehydrogenase: hisD (ECH74115_2953).
Step 10: L-Histidinal => L-Histidine. L-Histidinal + H2O + NAD+ <=> L-Histidine + NADH + H+ (R01163, EC 1.1.1.23). Catalysed by histidinol dehydrogenase: hisD.

Shikimate pathway, phosphoenolpyruvate + erythrose-4P => chorismate (module M00022, complete in this genome)
Step 1: Phosphoenolpyruvate + D-Erythrose 4-phosphate => 2-Dehydro-3-deoxy-D-arabino-heptonate 7-phosphate. Phosphoenolpyruvate + D-Erythrose 4-phosphate + H2O <=> 2-Dehydro-3-deoxy-D-arabino-heptonate 7-phosphate + Orthophosphate (R01826, EC 2.5.1.54). Catalysed by 3-deoxy-7-phosphoheptulonate synthase: aroG (ECH74115_0856), aroH (ECH74115_2422), aroF (ECH74115_3840).
Step 2: 2-Dehydro-3-deoxy-D-arabino-heptonate 7-phosphate => 3-Dehydroquinate. 2-Dehydro-3-deoxy-D-arabino-heptonate 7-phosphate <=> 3-Dehydroquinate + Orthophosphate (R03083, EC 4.2.3.4). Catalysed by 3-dehydroquinate synthase: aroB (ECH74115_4693).
Step 3: 3-Dehydroquinate => 3-Dehydroshikimate. 3-Dehydroquinate <=> 3-Dehydroshikimate + H2O (R03084, EC 4.2.1.10). Catalysed by 3-dehydroquinate dehydratase I: aroD (ECH74115_2409).
Step 4: 3-Dehydroshikimate => Shikimate. Shikimate + NADP+ <=> 3-Dehydroshikimate + NADPH + H+ (R02413, EC 1.1.1.25). Catalysed by shikimate dehydrogenase: aroE (ECH74115_4604).
Step 5: Shikimate => Shikimate 3-phosphate. ATP + Shikimate <=> ADP + Shikimate 3-phosphate (R02412, EC 2.7.1.71). Catalysed by shikimate kinase: aroL (ECH74115_0462), aroK (ECH74115_4694).
Step 6: Shikimate 3-phosphate => 5-O-(1-Carboxyvinyl)-3-phosphoshikimate. Phosphoenolpyruvate + Shikimate 3-phosphate <=> Orthophosphate + 5-O-(1-Carboxyvinyl)-3-phosphoshikimate (R03460, EC 2.5.1.19). Catalysed by 3-phosphoshikimate 1-carboxyvinyltransferase: aroA (ECH74115_1069).
Step 7: 5-O-(1-Carboxyvinyl)-3-phosphoshikimate => Chorismate. 5-O-(1-Carboxyvinyl)-3-phosphoshikimate <=> Chorismate + Orthophosphate (R01714, EC 4.2.3.5). Catalysed by chorismate synthase: aroC (ECH74115_3470).

Tryptophan biosynthesis, chorismate => tryptophan (module M00023, complete in this genome)
Step 1: Chorismate => Anthranilate. Chorismate + Ammonia <=> Anthranilate + Pyruvate + H2O (R00985, EC 4.1.3.27). Catalysed by anthranilate synthase component I: trpE (ECH74115_1896); anthranilate synthase/phosphoribosyltransferase: trpD (ECH74115_1895). Alternatively: Chorismate + L-Glutamine <=> Anthranilate + Pyruvate + L-Glutamate (R00986, EC 4.1.3.27). Catalysed by anthranilate synthase component I: trpE; anthranilate synthase/phosphoribosyltransferase: trpD.
Step 2: Anthranilate => N-(5-Phospho-D-ribosyl)anthranilate. N-(5-Phospho-D-ribosyl)anthranilate + Diphosphate <=> Anthranilate + 5-Phospho-alpha-D-ribose 1-diphosphate (R01073, EC 2.4.2.18). Catalysed by anthranilate synthase/phosphoribosyltransferase: trpD.
Step 3: N-(5-Phospho-D-ribosyl)anthranilate <=> 1-(2-Carboxyphenylamino)-1-deoxy-D-ribulose 5-phosphate (R03509, EC 5.3.1.24). Catalysed by indole-3-glycerol phosphate synthase / phosphoribosylanthranilate isomerase: trpC (ECH74115_1894).
Step 4: 1-(2-Carboxyphenylamino)-1-deoxy-D-ribulose 5-phosphate => Indoleglycerol phosphate. 1-(2-Carboxyphenylamino)-1-deoxy-D-ribulose 5-phosphate <=> Indoleglycerol phosphate + CO2 + H2O (R03508, EC 4.1.1.48). Catalysed by indole-3-glycerol phosphate synthase / phosphoribosylanthranilate isomerase: trpC.
Step 5: Indoleglycerol phosphate => L-Tryptophan. L-Serine + Indoleglycerol phosphate <=> L-Tryptophan + D-Glyceraldehyde 3-phosphate + H2O (R02722, EC 4.2.1.20). Catalysed by tryptophan synthase alpha chain: trpA (ECH74115_1892); tryptophan synthase beta chain: trpB (ECH74115_1893).

Glycolysis, core module involving three-carbon compounds (module M00002, complete in this genome)
Step 1: Glycerone phosphate <=> D-Glyceraldehyde 3-phosphate. D-Glyceraldehyde 3-phosphate <=> Glycerone phosphate (R01015, EC 5.3.1.1). Catalysed by triosephosphate isomerase (TIM): tpiA (ECH74115_5374).
Step 2: D-Glyceraldehyde 3-phosphate <=> 3-Phospho-D-glyceroyl phosphate. D-Glyceraldehyde 3-phosphate + Orthophosphate + NAD+ <=> 3-Phospho-D-glyceroyl phosphate + NADH + H+ (R01061, EC 1.2.1.12). Catalysed by glyceraldehyde 3-phosphate dehydrogenase (phosphorylating): gapC (ECH74115_2022), gapA (ECH74115_2503).
Step 3: 3-Phospho-D-glyceroyl phosphate <=> 3-Phospho-D-glycerate. ATP + 3-Phospho-D-glycerate <=> ADP + 3-Phospho-D-glyceroyl phosphate (R01512, EC 2.7.2.3). Catalysed by phosphoglycerate kinase: pgk (ECH74115_4223).
Step 4: 3-Phospho-D-glycerate <=> 2-Phospho-D-glycerate. 2-Phospho-D-glycerate <=> 3-Phospho-D-glycerate (R01518, EC 5.4.2.11, 5.4.2.12). Catalysed by 2,3-bisphosphoglycerate-dependent phosphoglycerate mutase: gpmA (ECH74115_0857); 2,3-bisphosphoglycerate-independent phosphoglycerate mutase: gpmI (ECH74115_4985); 2,3-bisphosphoglycerate-dependent phosphoglycerate mutase: ECH74115_5911.
Step 5: 2-Phospho-D-glycerate <=> Phosphoenolpyruvate. 2-Phospho-D-glycerate <=> Phosphoenolpyruvate + H2O (R00658, EC 4.2.1.11). Catalysed by enolase 1/2/3: eno (ECH74115_4039).
Step 6: Phosphoenolpyruvate => Pyruvate. ATP + Pyruvate <=> ADP + Phosphoenolpyruvate (R00200, EC 2.7.1.40). Catalysed by pyruvate kinase: pykF (ECH74115_2390), pykA (ECH74115_2590).

Ornithine biosynthesis, glutamate => ornithine (module M00028, complete in this genome)
Step 1: L-Glutamate => N-Acetyl-L-glutamate. Acetyl-CoA + L-Glutamate <=> CoA + N-Acetyl-L-glutamate (R00259, EC 2.3.1.1). Catalysed by amino-acid N-acetyltransferase: argA (ECH74115_4083).
Step 2: N-Acetyl-L-glutamate => N-Acetyl-L-glutamate 5-phosphate. ATP + N-Acetyl-L-glutamate <=> ADP + N-Acetyl-L-glutamate 5-phosphate (R02649, EC 2.7.2.8). Catalysed by acetylglutamate kinase: argB (ECH74115_5419).
Step 3: N-Acetyl-L-glutamate 5-phosphate => N-Acetyl-L-glutamate 5-semialdehyde. N-Acetyl-L-glutamate 5-semialdehyde + Orthophosphate + NADP+ <=> N-Acetyl-L-glutamate 5-phosphate + NADPH + H+ (R03443, EC 1.2.1.38). Catalysed by N-acetyl-gamma-glutamyl-phosphate reductase: argC (ECH74115_5418).
Step 4: N-Acetyl-L-glutamate 5-semialdehyde => N-Acetylornithine. N-Acetylornithine + 2-Oxoglutarate <=> N-Acetyl-L-glutamate 5-semialdehyde + L-Glutamate (R02283, EC 2.6.1.11). Catalysed by acetylornithine/N-succinyldiaminopimelate aminotransferase: argD.
Step 5: N-Acetylornithine => L-Ornithine. N-Acetylornithine + H2O <=> Acetate + L-Ornithine (R00669, EC 3.5.1.16). Catalysed by acetylornithine deacetylase: argE (ECH74115_5417).

Pentose phosphate pathway, non-oxidative phase, fructose-6P => ribose-5P (module M00007, complete in this genome)
Step 1: D-Fructose 6-phosphate + D-Glyceraldehyde 3-phosphate <=> D-Erythrose 4-phosphate + D-Xylulose 5-phosphate (R01067, EC 2.2.1.1). Catalysed by transketolase: tktB (ECH74115_3686), tktA (ECH74115_4237).
Step 2: D-Erythrose 4-phosphate + D-Fructose 6-phosphate <=> Sedoheptulose 7-phosphate + D-Glyceraldehyde 3-phosphate. Sedoheptulose 7-phosphate + D-Glyceraldehyde 3-phosphate <=> D-Erythrose 4-phosphate + D-Fructose 6-phosphate (R08575, EC 2.2.1.2). Catalysed by transaldolase: tal2 (ECH74115_0009), tal1 (ECH74115_3685).
Step 3: Sedoheptulose 7-phosphate + D-Glyceraldehyde 3-phosphate <=> D-Ribose 5-phosphate + D-Xylulose 5-phosphate (R01641, EC 2.2.1.1). Catalysed by transketolase: tktB, tktA.
Step 4: D-Xylulose 5-phosphate <=> D-Ribulose 5-phosphate. D-Ribulose 5-phosphate <=> D-Xylulose 5-phosphate (R01529, EC 5.1.3.1). Catalysed by ribulose-phosphate 3-epimerase: rpe (ECH74115_4690).
Step 5: D-Ribulose 5-phosphate <=> D-Ribose 5-phosphate. D-Ribose 5-phosphate <=> D-Ribulose 5-phosphate (R01056, EC 5.3.1.6). Catalysed by ribose 5-phosphate isomerase A: rpiA (ECH74115_4210).

Serine biosynthesis, glycerate-3P => serine (module M00020, complete in this genome)
Step 1: 3-Phospho-D-glycerate <=> 3-Phosphonooxypyruvate. 3-Phospho-D-glycerate + NAD+ <=> 3-Phosphonooxypyruvate + NADH + H+ (R01513, EC 1.1.1.95). Catalysed by D-3-phosphoglycerate dehydrogenase / 2-oxoglutarate reductase: serA (ECH74115_4208).
Step 2: 3-Phosphonooxypyruvate <=> O-Phospho-L-serine. O-Phospho-L-serine + 2-Oxoglutarate <=> 3-Phosphonooxypyruvate + L-Glutamate (R04173, EC 2.6.1.52). Catalysed by phosphoserine aminotransferase: serC (ECH74115_1068).
Step 3: O-Phospho-L-serine => L-Serine. O-Phospho-L-serine + H2O <=> L-Serine + Orthophosphate (R00582, EC 3.1.3.3). Catalysed by phosphoserine phosphatase: serB (ECH74115_5902).

Phenylalanine biosynthesis, chorismate => phenylpyruvate => phenylalanine (module M00024, complete in this genome)
Step 1: Chorismate <=> Prephenate (R01715, EC 5.4.99.5). Catalysed by chorismate mutase / prephenate dehydratase: pheA (ECH74115_3838); chorismate mutase / prephenate dehydrogenase: tyrA (ECH74115_3839).
Step 2: Prephenate => Phenylpyruvate. Prephenate <=> Phenylpyruvate + H2O + CO2 (R01373, EC 4.2.1.51). Catalysed by chorismate mutase / prephenate dehydratase: pheA.
Step 3: Phenylpyruvate => L-Phenylalanine. L-Phenylalanine + 2-Oxoglutarate <=> Phenylpyruvate + L-Glutamate (R00694, EC 2.6.1.1, 2.6.1.57, 2.6.1.9). Catalysed by aspartate aminotransferase: aspC (ECH74115_1089); histidinol-phosphate aminotransferase: hisC; aromatic-amino-acid transaminase: tyrB (ECH74115_5556).

Tyrosine biosynthesis, chorismate => HPP => tyrosine (module M00025, complete in this genome)
Step 1: Chorismate => Prephenate. Reaction R01715 (pheA, tyrA), as in step 1 of module M00024.
Step 2: Prephenate => 3-(4-Hydroxyphenyl)pyruvate. Prephenate + NAD+ <=> 3-(4-Hydroxyphenyl)pyruvate + CO2 + NADH + H+ (R01728, EC 1.3.1.12). Catalysed by chorismate mutase / prephenate dehydrogenase: tyrA.
Step 3: 3-(4-Hydroxyphenyl)pyruvate => L-Tyrosine. L-Tyrosine + 2-Oxoglutarate <=> 3-(4-Hydroxyphenyl)pyruvate + L-Glutamate (R00734, EC 2.6.1.1, 2.6.1.57, 2.6.1.9). Catalysed by aspartate aminotransferase: aspC; histidinol-phosphate aminotransferase: hisC; aromatic-amino-acid transaminase: tyrB.

Citrate cycle, first carbon oxidation, oxaloacetate => 2-oxoglutarate (module M00010, complete in this genome)
Step 1: Oxaloacetate + Acetyl-CoA => Citrate. Citrate + CoA <=> Acetyl-CoA + H2O + Oxaloacetate (R00351, EC 2.3.3.1, 2.3.3.5). Catalysed by citrate synthase: gltA (ECH74115_0810); 2-methylcitrate synthase: prpC (ECH74115_0404).
Step 2: Citrate => Isocitrate. Citrate <=> cis-Aconitate + H2O (R01325, EC 4.2.1.3). Catalysed by aconitate hydratase 2 / 2-methylisocitrate dehydratase: acnB (ECH74115_0125); aconitate hydratase A / 2-methylisocitrate dehydratase: acnA (ECH74115_1910). Then: Isocitrate <=> cis-Aconitate + H2O (R01900, EC 4.2.1.3). Catalysed by aconitate hydratase 2 / 2-methylisocitrate dehydratase: acnB; aconitate hydratase A / 2-methylisocitrate dehydratase: acnA. Alternatively: Citrate <=> Isocitrate (R01324, EC 4.2.1.3). Catalysed by aconitate hydratase 2 / 2-methylisocitrate dehydratase: acnB; aconitate hydratase A / 2-methylisocitrate dehydratase: acnA.
Step 3: Isocitrate => 2-Oxoglutarate. Isocitrate + NADP+ <=> Oxalosuccinate + NADPH + H+ (R01899, EC 1.1.1.42). Catalysed by isocitrate dehydrogenase: icd (ECH74115_1598). Then: Oxalosuccinate <=> 2-Oxoglutarate + CO2 (R00268, EC 1.1.1.42). Catalysed by isocitrate dehydrogenase: icd. Alternatively: Isocitrate + NADP+ <=> 2-Oxoglutarate + CO2 + NADPH + H+ (R00267, EC 1.1.1.42). Catalysed by isocitrate dehydrogenase: icd.

Proline biosynthesis, glutamate => proline (module M00015, complete in this genome)
Step 1: L-Glutamate => L-Glutamyl 5-phosphate. ATP + L-Glutamate <=> ADP + L-Glutamyl 5-phosphate (R00239, EC 2.7.2.11). Catalysed by glutamate 5-kinase: proB (ECH74115_0287).
Step 2: L-Glutamyl 5-phosphate => L-Glutamate 5-semialdehyde. L-Glutamate 5-semialdehyde + Orthophosphate + NADP+ <=> L-Glutamyl 5-phosphate + NADPH + H+ (R03313, EC 1.2.1.41). Catalysed by glutamate-5-semialdehyde dehydrogenase: proA (ECH74115_0288).
Step 3: L-Glutamate 5-semialdehyde => (S)-1-Pyrroline-5-carboxylate. L-Glutamate 5-semialdehyde <=> (S)-1-Pyrroline-5-carboxylate + H2O (R03314). Non-enzymatic.
Step 4: (S)-1-Pyrroline-5-carboxylate => L-Proline. L-Proline + NADP+ <=> (S)-1-Pyrroline-5-carboxylate + NADPH + H+ (R01251, EC 1.5.1.2). Catalysed by pyrroline-5-carboxylate reductase: proC (ECH74115_0460).

Arginine biosynthesis, ornithine => arginine (module M00844, complete in this genome)
Step 1: Carbamoyl phosphate + L-Ornithine => L-Citrulline. Carbamoyl phosphate + L-Ornithine <=> Orthophosphate + L-Citrulline (R01398, EC 2.1.3.3). Catalysed by ornithine carbamoyltransferase: argF (ECH74115_5775).
Step 2: L-Citrulline + L-Aspartate => N-(L-Arginino)succinate. ATP + L-Citrulline + L-Aspartate <=> AMP + Diphosphate + N-(L-Arginino)succinate (R01954, EC 6.3.4.5). Catalysed by argininosuccinate synthase: argG (ECH74115_4494).
Step 3: N-(L-Arginino)succinate => L-Arginine + Fumarate. N-(L-Arginino)succinate <=> Fumarate + L-Arginine (R01086, EC 4.3.2.1). Catalysed by argininosuccinate lyase: argH (ECH74115_5420).

Cysteine biosynthesis, serine => cysteine (module M00021, complete in this genome)
Step 1: L-Serine => O-Acetyl-L-serine. L-Serine + Acetyl-CoA <=> O-Acetyl-L-serine + CoA (R00586, EC 2.3.1.30). Catalysed by serine O-acetyltransferase: cysE (ECH74115_4980).
Step 2: O-Acetyl-L-serine + Hydrogen sulfide => L-Cysteine. O-Acetyl-L-serine + Hydrogen sulfide <=> L-Cysteine + Acetate (R00897, EC 2.5.1.47). Catalysed by cysteine synthase: cysK (ECH74115_3645).

Isoleucine biosynthesis, pyruvate => 2-oxobutanoate (module M00535, partly present)
Step 1: Pyruvate => (R)-2-Methylmalate. Reaction R07399. No gene is listed for this step.
Step 2: (R)-2-Methylmalate => 2-Methylmaleate. (R)-2-Methylmalate <=> 2-Methylmaleate + H2O (R03896, EC 4.2.1.35). Catalysed by 3-isopropylmalate/(R)-2-methylmalate dehydratase large subunit: leuC (ECH74115_0079); 3-isopropylmalate/(R)-2-methylmalate dehydratase small subunit: leuD (ECH74115_0078).
Step 3: 2-Methylmaleate => D-erythro-3-Methylmalate. 2-Methylmaleate + H2O <=> D-erythro-3-Methylmalate (R03898, EC 4.2.1.35). Catalysed by 3-isopropylmalate/(R)-2-methylmalate dehydratase large subunit: leuC; 3-isopropylmalate/(R)-2-methylmalate dehydratase small subunit: leuD.
Step 4: D-erythro-3-Methylmalate => 2-Oxobutanoate. 2-Oxobutanoate + CO2 + NADH + H+ <=> D-erythro-3-Methylmalate + NAD+ (R00994, EC 1.1.1.85). Catalysed by 3-isopropylmalate dehydrogenase: leuB (ECH74115_0080).

Cysteine biosynthesis, methionine => cysteine (module M00609, partly present)
Step 1: L-Methionine => S-Adenosyl-L-methionine. Orthophosphate + Diphosphate + S-Adenosyl-L-methionine <=> ATP + L-Methionine + H2O (R00177, EC 2.5.1.6). Catalysed by S-adenosylmethionine synthetase: metK (ECH74115_4244).
Step 2: S-Adenosyl-L-methionine => S-Adenosyl-L-homocysteine. Reaction R10404. No gene is listed for this step.
Step 3: S-Adenosyl-L-homocysteine => S-Ribosyl-L-homocysteine. S-Adenosyl-L-homocysteine + H2O <=> S-Ribosyl-L-homocysteine + Adenine (R00194, EC 3.2.2.9). Catalysed by adenosylhomocysteine nucleosidase: mtnN (ECH74115_0169).
Step 4: S-Ribosyl-L-homocysteine => L-Homocysteine. S-Ribosyl-L-homocysteine <=> (S)-4,5-Dihydroxypentane-2,3-dione + L-Homocysteine (R01291, EC 4.4.1.21). Catalysed by S-ribosylhomocysteine lyase: luxS (ECH74115_3932).
Step 5: L-Homocysteine => L-Cystathionine. Reaction R10305. No gene is listed for this step.
Step 6: L-Cystathionine => L-Cysteine. Reaction R01001. No gene is listed for this step.

Formaldehyde assimilation, ribulose monophosphate pathway (module M00345, partly present)
Step 1: D-Ribulose 5-phosphate + Formaldehyde <=> D-arabino-Hex-3-ulose 6-phosphate. Reaction R05338. No gene is listed for this step.
Step 2: D-arabino-Hex-3-ulose 6-phosphate <=> D-Fructose 6-phosphate. Reaction R05339. No gene is listed for this step.
Step 3: D-Fructose 6-phosphate <=> D-Fructose 1,6-bisphosphate. ATP + D-Fructose 6-phosphate <=> ADP + D-Fructose 1,6-bisphosphate (R00756, EC 2.7.1.11). Catalysed by 6-phosphofructokinase 1: pfkA (ECH74115_5370); 6-phosphofructokinase 2: pfkB (ECH74115_2441).
Step 4: D-Fructose 1,6-bisphosphate <=> D-Glyceraldehyde 3-phosphate. D-Fructose 1,6-bisphosphate <=> Glycerone phosphate + D-Glyceraldehyde 3-phosphate (R01068, EC 4.1.2.13). Catalysed by fructose-bisphosphate aldolase, class II: fbaA (ECH74115_4222), ECH74115_5597; fructose-bisphosphate aldolase, class I: fbaB (ECH74115_3076).

Further reactions
N-Acetyl-L-citrulline => L-Citrulline. N-Acetyl-L-citrulline + H2O <=> Acetate + L-Citrulline (R09107, EC 3.5.1.16). Catalysed by acetylornithine deacetylase: argE.
L-Threonine => 2-Oxobutanoate. L-Threonine <=> 2-Oxobutanoate + Ammonia (R00996, EC 4.3.1.19). Catalysed by threonine dehydratase: tdcB (ECH74115_4430), ilvA (ECH74115_5206).
O-Phospho-L-homoserine => L-Threonine. O-Phospho-L-homoserine + H2O <=> L-Threonine + Orthophosphate (R01466, EC 4.2.3.1). Catalysed by threonine synthase: thrC (ECH74115_0005).
Prephenate => L-Arogenate. Oxaloacetate + L-Arogenate <=> L-Aspartate + Prephenate (R01731, EC 2.6.1.57). Catalysed by aromatic-amino-acid transaminase: tyrB.
L-Arogenate => L-Phenylalanine. L-Arogenate <=> L-Phenylalanine + H2O + CO2 (R00691, EC 4.2.1.51). Catalysed by chorismate mutase / prephenate dehydratase: pheA.
D-Ribose 5-phosphate => 5-Phospho-alpha-D-ribose 1-diphosphate. ATP + D-Ribose 5-phosphate <=> AMP + 5-Phospho-alpha-D-ribose 1-diphosphate (R01049, EC 2.7.6.1). Catalysed by ribose-phosphate pyrophosphokinase: prs (ECH74115_1688).
3-Methyl-2-oxobutanoic acid => alpha-Isopropylmalate. alpha-Isopropylmalate + CoA <=> Acetyl-CoA + 3-Methyl-2-oxobutanoic acid + H2O (R01213, EC 2.3.3.13). Catalysed by 2-isopropylmalate synthase: leuA (ECH74115_0081).
alpha-Isopropylmalate => (2R,3S)-3-Isopropylmalate. (2R,3S)-3-Isopropylmalate <=> alpha-Isopropylmalate (R10170, EC 4.2.1.33). Catalysed by 3-isopropylmalate/(R)-2-methylmalate dehydratase large subunit: leuC; 3-isopropylmalate/(R)-2-methylmalate dehydratase small subunit: leuD.
(2R,3S)-3-Isopropylmalate => 4-Methyl-2-oxopentanoate. (2R,3S)-3-Isopropylmalate + NAD+ <=> 4-Methyl-2-oxopentanoate + CO2 + NADH + H+ (R10052, EC 1.1.1.85). Catalysed by 3-isopropylmalate dehydrogenase: leuB.
L-Aspartate <=> Oxaloacetate. L-Aspartate + 2-Oxoglutarate <=> Oxaloacetate + L-Glutamate (R00355, EC 2.6.1.1). Catalysed by aspartate aminotransferase: aspC.
L-Aspartate => L-Asparagine. ATP + L-Aspartate + Ammonia <=> AMP + Diphosphate + L-Asparagine (R00483, EC 6.3.1.1). Catalysed by aspartate--ammonia ligase: asnA (ECH74115_5180).
L-Aspartate => L-Asparagine. ATP + L-Aspartate + L-Glutamine + H2O <=> AMP + Diphosphate + L-Asparagine + L-Glutamate (R00578, EC 6.3.5.4). Catalysed by asparagine synthase (glutamine-hydrolysing): asnB (ECH74115_0764).
L-Glutamate => L-Glutamine. ATP + L-Glutamate + Ammonia <=> ADP + Orthophosphate + L-Glutamine (R00253, EC 6.3.1.2). Catalysed by glutamine synthetase: glnA (ECH74115_5316).
L-Glutamine => L-Glutamate. 2 L-Glutamate + NADP+ <=> L-Glutamine + 2-Oxoglutarate + NADPH + H+ (R00114, EC 1.4.1.13). Catalysed by glutamate synthase (NADPH) large chain: gltB (ECH74115_4535); glutamate synthase (NADPH) small chain: gltD (ECH74115_4536).
L-Threonine <=> Glycine. L-Threonine <=> Glycine + Acetaldehyde (R00751, EC 4.1.2.48). Catalysed by threonine aldolase: ltaE (ECH74115_1031).
Glycine <=> L-Serine. 5,10-Methylenetetrahydrofolate + Glycine + H2O <=> Tetrahydrofolate + L-Serine (R00945, EC 2.1.2.1). Catalysed by glycine hydroxymethyltransferase: glyA (ECH74115_3784).
L-Serine => Pyruvate. L-Serine <=> Pyruvate + Ammonia (R00220, EC 4.3.1.17, 4.3.1.19). Catalysed by L-serine dehydratase: sdaA (ECH74115_2543), sdaB (ECH74115_4061), tdcG (ECH74115_4425); threonine dehydratase: tdcB, ilvA.
2-Oxoglutarate <=> L-Glutamate. L-Alanine + 2-Oxoglutarate <=> Pyruvate + L-Glutamate (R00258, EC 2.6.1.2). Catalysed by alanine-synthesizing transaminase: ECH74115_3429.
(S)-1-Pyrroline-5-carboxylate => L-Proline. L-Proline + NAD+ <=> (S)-1-Pyrroline-5-carboxylate + NADH + H+ (R01248, EC 1.5.1.2). Catalysed by pyrroline-5-carboxylate reductase: proC.
O-Phospho-L-serine => L-Cysteine. O-Phospho-L-serine + Hydrogen sulfide <=> L-Cysteine + Orthophosphate (R07274, EC 2.5.1.47). Catalysed by cysteine synthase: cysK.
O-Acetyl-L-serine => S-Sulfo-L-cysteine. O-Acetyl-L-serine + Thiosulfate <=> S-Sulfo-L-cysteine + Acetate (R03132, EC 2.5.1.144). Catalysed by S-sulfo-L-cysteine synthase (O-acetyl-L-serine-dependent): cysM (ECH74115_3651).
L-Histidinol => L-Histidine. L-Histidinol + 2 NAD+ + H2O <=> L-Histidine + 2 NADH + 2 H+ (R01158, EC 1.1.1.23). Catalysed by histidinol dehydrogenase: hisD.
L-Leucine <=> 4-Methyl-2-oxopentanoate. L-Leucine + 2-Oxoglutarate <=> 4-Methyl-2-oxopentanoate + L-Glutamate (R01090, EC 2.6.1.42). Catalysed by branched-chain amino acid aminotransferase: ilvE.

Modules complete in this genome
Valine/isoleucine biosynthesis, pyruvate => valine / 2-oxobutanoate => isoleucine (M00019)
Serine biosynthesis, glycerate-3P => serine (M00020)
Cysteine biosynthesis, serine => cysteine (M00021)
Shikimate pathway, phosphoenolpyruvate + erythrose-4P => chorismate (M00022)
Tryptophan biosynthesis, chorismate => tryptophan (M00023)
Phenylalanine biosynthesis, chorismate => phenylpyruvate => phenylalanine (M00024)
Tyrosine biosynthesis, chorismate => HPP => tyrosine (M00025)
Histidine biosynthesis, PRPP => histidine (M00026)
Ornithine biosynthesis, glutamate => ornithine (M00028)
Citrate cycle, first carbon oxidation, oxaloacetate => 2-oxoglutarate (M00010)
Glycolysis, core module involving three-carbon compounds (M00002)
PRPP biosynthesis, ribose-5P => PRPP (M00005)
Pentose phosphate pathway, non-oxidative phase, fructose-6P => ribose-5P (M00007)
Proline biosynthesis, glutamate => proline (M00015)
Lysine biosynthesis, succinyl-DAP pathway, aspartate => lysine (M00016)
Methionine biosynthesis, aspartate => homoserine => methionine (M00017)
Threonine biosynthesis, aspartate => homoserine => threonine (M00018)
Isoleucine biosynthesis, threonine => 2-oxobutanoate => isoleucine (M00570)
Leucine biosynthesis, 2-oxoisovalerate => 2-oxoisocaproate (M00432)
Arginine biosynthesis, ornithine => arginine (M00844)
